Glycolysis / Gluconeogenesis - Bdellovibrio bacteriovorus 109J
KEGG pathway bbac00010
Organism: Bdellovibrio bacteriovorus 109J (Prokaryotes > Bacteria > Bdellovibrionota > Bdellovibrio)
Derived from the reference map by orthology, which does not show that the pathway is active here.
Class: Metabolism > Carbohydrate metabolism

Glycolysis (Embden-Meyerhof pathway), glucose => pyruvate (module M00001, complete in this genome)
1. alpha-D-Glucose => alpha-D-Glucose 6-phosphate. ATP + alpha-D-Glucose <=> ADP + alpha-D-Glucose 6-phosphate (R01786, EC 2.7.1.2). Catalysed by glucokinase: EP01_16085.
2. alpha-D-Glucose 6-phosphate <=> D-Fructose 6-phosphate (R13199, EC 5.3.1.9). Catalysed by glucose-6-phosphate isomerase: EP01_17965.
3. D-Fructose 6-phosphate => D-Fructose 1,6-bisphosphate. ATP + D-Fructose 6-phosphate <=> ADP + D-Fructose 1,6-bisphosphate (R00756, EC 2.7.1.11). Catalysed by 6-phosphofructokinase 1: EP01_02115.
4. D-Fructose 1,6-bisphosphate <=> Glycerone phosphate + D-Glyceraldehyde 3-phosphate (R01068, EC 4.1.2.13). Catalysed by fructose-bisphosphate aldolase, class I: EP01_07950.
5. Glycerone phosphate <=> D-Glyceraldehyde 3-phosphate. D-Glyceraldehyde 3-phosphate <=> Glycerone phosphate (R01015, EC 5.3.1.1). Catalysed by triosephosphate isomerase (TIM): EP01_15330.
6. D-Glyceraldehyde 3-phosphate <=> 3-Phospho-D-glyceroyl phosphate. D-Glyceraldehyde 3-phosphate + Orthophosphate + NAD+ <=> 3-Phospho-D-glyceroyl phosphate + NADH + H+ (R01061, EC 1.2.1.12). Catalysed by glyceraldehyde 3-phosphate dehydrogenase (phosphorylating): EP01_15320.
7. 3-Phospho-D-glyceroyl phosphate <=> 3-Phospho-D-glycerate. ATP + 3-Phospho-D-glycerate <=> ADP + 3-Phospho-D-glyceroyl phosphate (R01512, EC 2.7.2.3). Catalysed by phosphoglycerate kinase: pgk (EP01_15325).
8. 3-Phospho-D-glycerate <=> 2-Phospho-D-glycerate. 2-Phospho-D-glycerate <=> 3-Phospho-D-glycerate (R01518, EC 5.4.2.11). Catalysed by 2,3-bisphosphoglycerate-dependent phosphoglycerate mutase: gpmA (EP01_09795); 2,3-bisphosphoglycerate-dependent phosphoglycerate mutase: EP01_04460.
9. 2-Phospho-D-glycerate <=> Phosphoenolpyruvate. 2-Phospho-D-glycerate <=> Phosphoenolpyruvate + H2O (R00658, EC 4.2.1.11). Catalysed by enolase 1/2/3: eno (EP01_18205).
10. Phosphoenolpyruvate => Pyruvate. ATP + Pyruvate <=> ADP + Phosphoenolpyruvate (R00200, EC 2.7.1.40). Catalysed by pyruvate kinase: EP01_06510.

Pyruvate oxidation, pyruvate => acetyl-CoA (module M00307, complete in this genome)
1. Pyruvate + Thiamin diphosphate => 2-(alpha-Hydroxyethyl)thiamine diphosphate. Pyruvate + Thiamin diphosphate <=> 2-(alpha-Hydroxyethyl)thiamine diphosphate + CO2 (R00014, EC 1.2.4.1). Catalysed by pyruvate dehydrogenase E1 component: EP01_13905.
2. 2-(alpha-Hydroxyethyl)thiamine diphosphate + Enzyme N6-(lipoyl)lysine <=> [Dihydrolipoyllysine-residue acetyltransferase] S-acetyldihydrolipoyllysine + Thiamin diphosphate (R03270, EC 1.2.4.1). Catalysed by pyruvate dehydrogenase E1 component: EP01_13905.
3. [Dihydrolipoyllysine-residue acetyltransferase] S-acetyldihydrolipoyllysine <=> Acetyl-CoA + Enzyme N6-(dihydrolipoyl)lysine. Acetyl-CoA + Enzyme N6-(dihydrolipoyl)lysine <=> CoA + [Dihydrolipoyllysine-residue acetyltransferase] S-acetyldihydrolipoyllysine (R02569, EC 2.3.1.12). Catalysed by pyruvate dehydrogenase E2 component (dihydrolipoyllysine-residue acetyltransferase): EP01_18140.
  Alternative to steps 1-3: Pyruvate => Acetyl-CoA. Pyruvate + CoA + NAD+ <=> Acetyl-CoA + CO2 + NADH + H+ (R00209, EC 1.2.1.104). Catalysed by pyruvate dehydrogenase E1 component: EP01_13905; dihydrolipoyl dehydrogenase: EP01_09810, EP01_18135; pyruvate dehydrogenase E2 component (dihydrolipoyllysine-residue acetyltransferase): EP01_18140.
4. Enzyme N6-(dihydrolipoyl)lysine <=> Enzyme N6-(lipoyl)lysine. Enzyme N6-(dihydrolipoyl)lysine + NAD+ <=> Enzyme N6-(lipoyl)lysine + NADH + H+ (R07618, EC 1.8.1.4). Catalysed by dihydrolipoyl dehydrogenase: EP01_09810, EP01_18135.

Further reactions
  beta-D-Glucose => beta-D-Glucose 6-phosphate. ATP + beta-D-Glucose <=> ADP + beta-D-Glucose 6-phosphate (R01600, EC 2.7.1.2). Catalysed by glucokinase: EP01_16085.
  alpha-D-Glucose 6-phosphate <=> beta-D-Glucose 6-phosphate (R02739, EC 5.3.1.9). Catalysed by glucose-6-phosphate isomerase: EP01_17965.
  alpha-D-Glucose 6-phosphate <=> beta-D-Fructose 6-phosphate (R02740, EC 5.3.1.9). Catalysed by glucose-6-phosphate isomerase: EP01_17965.
  Pyruvate <=> Phosphoenolpyruvate. ATP + Pyruvate + Orthophosphate <=> AMP + Phosphoenolpyruvate + Diphosphate (R00206, EC 2.7.9.1). Catalysed by pyruvate, orthophosphate dikinase: EP01_15750.
  Acetate => Acetyl-CoA. ATP + Acetate + CoA <=> AMP + Diphosphate + Acetyl-CoA (R00235, EC 6.2.1.1). Catalysed by acetyl-CoA synthetase: EP01_14410, EP01_16445.
  Acetaldehyde <=> Acetate. Acetaldehyde + NAD+ + H2O <=> Acetate + NADH + H+ (R00710, EC 1.2.1.3). Catalysed by aldehyde dehydrogenase (NAD+): EP01_07610.
  Ethanol <=> Acetaldehyde. Ethanol + NADP+ <=> Acetaldehyde + NADPH + H+ (R00746, EC 1.1.1.2). Catalysed by alcohol dehydrogenase (NADP+): EP01_14630.
  Ethanol <=> Acetaldehyde. Ethanol + NAD+ <=> Acetaldehyde + NADH + H+ (R00754, EC 1.1.1.1). Catalysed by S-(hydroxymethyl)glutathione dehydrogenase / alcohol dehydrogenase: EP01_14620; alcohol dehydrogenase, propanol-preferring: EP01_10195.
  D-Glucose 1-phosphate => alpha-D-Glucose. D-Glucose 1-phosphate + H2O <=> alpha-D-Glucose + Orthophosphate (R00947, EC 3.1.3.10). Catalysed by glucose-1-phosphatase: EP01_07710.
  D-Glucose 1-phosphate <=> alpha-D-Glucose 6-phosphate (R00959, EC 5.4.2.2). Catalysed by phosphomannomutase / phosphoglucomutase: EP01_12110.

Modules complete in this genome
  Glycolysis, core module involving three-carbon compounds (M00002)
  Glycolysis (Embden-Meyerhof pathway), glucose => pyruvate (M00001)
  Pyruvate oxidation, pyruvate => acetyl-CoA (M00307)
